KBase model GCF_000525655.1: Pyruvate metabolism
Organism: Corynebacterium falsenii DSM 44353
5 reactions and 6 genes.
The model file names no subsystems; reactions are grouped by the subsystem or pathway that their identifiers have in BiGG, VMH, KEGG or MetaCyc, so a group may be only a fragment of its pathway.

- 2 Cytochrome c3+ + L-Lactate <-> Pyruvate + 2 H+ + 2 Cytochrome c2+ in the cytosol. (S)-Lactate:ferricytochrome-c 2-oxidoreductase (EC 1.1.2.3), encoded by BI88_RS09100 and BI88_RS00720.
- H2O + (R)-S-Lactoylglutathione -> GSH + H+ + D-Lactate in the cytosol. (R)-S-Lactoylglutathione hydrolase (EC 3.1.2.6), encoded by BI88_RS05690.
- H2O + Acetyl-CoA + Glyoxalate -> CoA + H+ + L-Malate in the cytosol. acetyl-CoA:glyoxylate C-acetyltransferase (thioester-hydrolysing, carboxymethyl-forming) (EC 2.3.3.9, 4.1.3.2), encoded by BI88_RS10610.
- FAD + H+ + L-Malate <-> Oxaloacetate + FADH2 in the cytosol. (S)-Malate:(acceptor) oxidoreductase (EC 1.1.5.4), encoded by BI88_RS06265.
- Phosphate + Oxaloacetate + H+ <-> H2O + CO2 + Phosphoenolpyruvate in the cytosol. phosphate:oxaloacetate carboxy-lyase (adding phosphate;phosphoenolpyruvate-forming) (EC 4.1.1.31), encoded by BI88_RS05450.

Genes: BI88_RS06265, BI88_RS05450, BI88_RS09100, BI88_RS00720, BI88_RS05690, BI88_RS10610